AGORA2 Staphylococcus epidermidis NIHLM023: Transport, extracellular (part 2 of 2)
Organism: Staphylococcus epidermidis NIHLM023
172 reactions and 142 genes.

reaction | equation | compartment | EC | gene rule | PMID
GLYLEUPEPT1tc: Transport of Glycylleucine by the Apical Pept1 Amino Acid Transporters | Glycylleucine [extracellular space] + H+ [extracellular space] => Glycylleucine [cytosol] + H+ [cytosol] | several | - | HMPREF9983_RS03315 or HMPREF9983_RS03305 or HMPREF9983_RS03310 or HMPREF9983_RS08875 or HMPREF9983_RS03320 | -
GLYMETabc: Glycyl-L-methionine transport via ABC system | ATP [cytosol] + Glycyl-L-methionine [extracellular space] + H2O [cytosol] => ADP [cytosol] + Glycyl-L-methionine [cytosol] + H+ [cytosol] + phosphate [cytosol] | several | - | HMPREF9983_RS03315 or HMPREF9983_RS03305 or HMPREF9983_RS03310 or HMPREF9983_RS08875 or HMPREF9983_RS03320 | -
GLYPHEabc: Glycyl-L-phenylalanine transport via ABC system | ATP [cytosol] + Glycylphenylalanine [extracellular space] + H2O [cytosol] => ADP [cytosol] + Glycylphenylalanine [cytosol] + H+ [cytosol] + phosphate [cytosol] | several | - | HMPREF9983_RS03315 or HMPREF9983_RS03305 or HMPREF9983_RS03310 or HMPREF9983_RS08875 or HMPREF9983_RS03320 | -
GLYPROabc: Glycyl-L-proline transport via ABC system | ATP [cytosol] + Glycylproline [extracellular space] + H2O [cytosol] => ADP [cytosol] + Glycylproline [cytosol] + H+ [cytosol] + phosphate [cytosol] | several | - | HMPREF9983_RS03315 or HMPREF9983_RS03305 or HMPREF9983_RS03310 or HMPREF9983_RS08875 or HMPREF9983_RS03320 | -
GLYTYRabc: Glycyl-L-tyrosine transport via ABC system | ATP [cytosol] + Glycyl-L-tyrosine [extracellular space] + H2O [cytosol] => ADP [cytosol] + Glycyl-L-tyrosine [cytosol] + H+ [cytosol] + phosphate [cytosol] | several | - | HMPREF9983_RS03315 or HMPREF9983_RS03305 or HMPREF9983_RS03310 or HMPREF9983_RS08875 or HMPREF9983_RS03320 | -
GLYt2r: Glycine Reversible Transport via Proton Symport | Glycine [extracellular space] + H+ [extracellular space] <=> Glycine [cytosol] + H+ [cytosol] | several | - | 979211.3.1135_7.peg or 979211.3.1456_7.peg or 979211.3.374_7.peg | -
H2Ot: H2O Transport via Diffusion | H2O [extracellular space] <=> H2O [cytosol] | several | - | - | -
HEMEti: Heme transport via ABC system | ATP [cytosol] + H2O [cytosol] + Protoheme [extracellular space] => ADP [cytosol] + H+ [cytosol] + Protoheme [cytosol] + phosphate [cytosol] | several | 3.6.3.41 | HMPREF9983_RS11295 and HMPREF9983_RS11290 and HMPREF9983_RS11285 | -
HG2abc: Mercury (Hg+2) ABC transporter | ATP [cytosol] + H2O [cytosol] + Hg2+ [cytosol] => ADP [cytosol] + H+ [cytosol] + Hg2+ [extracellular space] + phosphate [cytosol] | several | - | HMPREF9983_RS01265 or HMPREF9983_RS07435 | -
HISCAT1: Transport of L-Histidine by Y+ Transporter | L-histidine [cytosol] <=> L-histidine [extracellular space] | several | - | 979211.3.2276_16.peg or 979211.3.2277_16.peg | -
HMPyrABC: Hydroxymethylpyrimidine transport via ABC | 4-Amino-5-hydroxymethyl-2-methylpyrimidine [extracellular space] + ATP [cytosol] + H2O [cytosol] => 4-Amino-5-hydroxymethyl-2-methylpyrimidine [cytosol] + ADP [cytosol] + H+ [cytosol] + phosphate [cytosol] | several | - | 979211.3.1387_26.peg or 979211.3.1388_29.peg or 979211.3.1389_28.peg | -
ILEt2r: L-isoleucine reversible transport via proton symport | H+ [extracellular space] + L-isoleucine [extracellular space] <=> H+ [cytosol] + L-isoleucine [cytosol] | several | - | HMPREF9983_RS08625 or HMPREF9983_RS00515 or HMPREF9983_RS08920 | -
ILEt4: Transport of L-Isoleucine  via Sodium Symport | L-isoleucine [extracellular space] + Sodium [extracellular space] => L-isoleucine [cytosol] + Sodium [cytosol] | several | - | 979211.3.592_27.peg or 979211.3.653_27.peg | -
INDPYRD: Indole-3-pyruvate decarboxylase | H+ + Indolepyruvate <=> CO2 + indol-3-ylacetaldehyde | cytosol | 4.1.1.43, 4.1.1.74 | HMPREF9983_RS09390 | -
INSt2: Inosine Transport in via Proton Symport, Reversible | H+ [extracellular space] + Inosine [extracellular space] <=> H+ [cytosol] + Inosine [cytosol] | several | - | HMPREF9983_RS02135 | -
LACpts: Lactose transport via PEP:Pyr PTS | Lactose [extracellular space] + Phosphoenolpyruvate [cytosol] => Lactose 6-phosphate [cytosol] + Pyruvate [cytosol] | several | 2.8.3.1 | HMPREF9983_RS11795 or HMPREF9983_RS11790 or HMPREF9983_RS11795 | -
LEUt2r: L-leucine reversible transport via proton symport | H+ [extracellular space] + L-leucine [extracellular space] <=> H+ [cytosol] + L-leucine [cytosol] | several | - | HMPREF9983_RS08920 or HMPREF9983_RS08625 or HMPREF9983_RS00515 | -
LEUt4: Transport of L-Leucine via Sodium Symport | L-leucine [extracellular space] + Sodium [extracellular space] => L-leucine [cytosol] + Sodium [cytosol] | several | - | 979211.3.592_27.peg or 979211.3.653_27.peg | -
LYSt3: L-lysine transport out via proton antiport (cytoplasm to extracellular) | H+ [extracellular space] + L-lysine [cytosol] => H+ [cytosol] + L-lysine [extracellular space] | several | - | HMPREF9983_RS10230 | -
L_LACt2r: L-Lactate Reversible Transport via Proton Symport | H+ [extracellular space] + L-lactate [extracellular space] <=> H+ [cytosol] + L-lactate [cytosol] | several | - | WP_002447219.1 or HMPREF9983_RS10430 | -
MALNAt: na1[c]/malate symporter | L-malate [extracellular space] + Sodium [extracellular space] <=> L-malate [cytosol] + Sodium [cytosol] | several | - | HMPREF9983_RS09075 | -
MALt2r: L-malate reversible transport via proton symport | H+ [extracellular space] + L-malate [extracellular space] <=> H+ [cytosol] + L-malate [cytosol] | several | - | HMPREF9983_RS09075 | -
MALTabc: maltose transport via ABC system | ATP [cytosol] + H2O [cytosol] + Maltose [extracellular space] => ADP [cytosol] + H+ [cytosol] + Maltose [cytosol] + phosphate [cytosol] | several | 3.6.3.19 | HMPREF9983_RS08535 | -
MALTpts: maltose transport via PEP:Pyr PTS | Maltose [extracellular space] + Phosphoenolpyruvate [cytosol] => Maltose 6-phosphate [cytosol] + Pyruvate [cytosol] | several | - | unknown genes and HMPREF9983_RS05160 and unknown gene | -
MANabc: mannose transport via ABC transporter | ATP [cytosol] + H2O [cytosol] + D-Mannose [extracellular space] => ADP [cytosol] + H+ [cytosol] + D-Mannose [cytosol] + phosphate [cytosol] | several | - | - | -
MANpts: D-mannose transport via PEP:Pyr PTS | D-Mannose [extracellular space] + Phosphoenolpyruvate [cytosol] => D-Mannose 6-phosphate [cytosol] + Pyruvate [cytosol] | several | - | unknown gene and HMPREF9983_RS09315 and HMPREF9983_RS05160 and HMPREF9983_RS09315 and HMPREF9983_RS09315 | -
METALAabc: L-methionyl-L-alanine transport via ABC system | ATP [cytosol] + H2O [cytosol] + L-methionyl-L-alanine [extracellular space] => ADP [cytosol] + H+ [cytosol] + L-methionyl-L-alanine [cytosol] + phosphate [cytosol] | several | - | HMPREF9983_RS03315 or HMPREF9983_RS03305 or HMPREF9983_RS03310 or HMPREF9983_RS08875 or HMPREF9983_RS03320 | -
METDabc: D-methionine transport via ABC system | ATP [cytosol] + H2O [cytosol] + D-Methionine [extracellular space] => ADP [cytosol] + H+ [cytosol] + D-Methionine [cytosol] + phosphate [cytosol] | several | - | (WP_002446014.1 or WP_002447728.1 or HMPREF9983_RS06750 or HMPREF9983_RS03530) and (HMPREF9983_RS06755 or HMPREF9983_RS03535) and unknown gene | -
METSOX1abc: L-methionine S-oxide transport via ABC system | ATP [cytosol] + H2O [cytosol] + L-Methionine Sulfoxide [extracellular space] => ADP [cytosol] + H+ [cytosol] + L-Methionine Sulfoxide [cytosol] + phosphate [cytosol] | several | - | (WP_002447728.1 or WP_002446014.1 or HMPREF9983_RS06750 or HMPREF9983_RS03530) and unknown gene and (HMPREF9983_RS03535 or HMPREF9983_RS06755) | -
METSOX2abc: L-methionine R-oxide transport via ABC system | ATP [cytosol] + H2O [cytosol] + L-methionine-R-sulfoxide [extracellular space] => ADP [cytosol] + H+ [cytosol] + L-methionine-R-sulfoxide [cytosol] + phosphate [cytosol] | several | - | unknown gene and (HMPREF9983_RS03535 or HMPREF9983_RS06755) and (HMPREF9983_RS06750 or HMPREF9983_RS03530 or WP_002446014.1 or WP_002447728.1) | -
METabc: L-methionine transport via ABC system | ATP [cytosol] + H2O [cytosol] + L-methionine [extracellular space] => ADP [cytosol] + H+ [cytosol] + L-methionine [cytosol] + phosphate [cytosol] | several | - | 979211.3.1060_23.peg or 979211.3.1062_25.peg or 979211.3.1711_23.peg or 979211.3.1712_24.peg or 979211.3.1713_25.peg | -
METt2r: L-methionine reversible transport via proton symport | H+ [extracellular space] + L-methionine [extracellular space] <=> H+ [cytosol] + L-methionine [cytosol] | several | - | 979211.3.2268.peg | -
MK8t: Menaquinone Secretion/ Uptake (Menaquinone 8) | Menaquinone 8 [cytosol] <=> Menaquinone 8 [extracellular space] | several | - | - | -
MNLpts: mannitol transport via PEP:Pyr PTS | D-Mannitol [extracellular space] + Phosphoenolpyruvate [cytosol] => D-Mannitol 1-phosphate [cytosol] + Pyruvate [cytosol] | several | - | unknown genes and HMPREF9983_RS05160 and unknown gene | -
MNabc: manganese transport via ABC system | ATP [cytosol] + H2O [cytosol] + Mn2+ [extracellular space] => ADP [cytosol] + H+ [cytosol] + Mn2+ [cytosol] + phosphate [cytosol] | several | 3.6.3.35 | HMPREF9983_RS00585 and HMPREF9983_RS00590 and HMPREF9983_RS00595 and unknown gene | -
MNt2: manganese transport in via proton symport | H+ [extracellular space] + Mn2+ [extracellular space] => H+ [cytosol] + Mn2+ [cytosol] | several | - | HMPREF9983_RS05265 | -
MQN7te: Menaquinone 7 secretion | Menaquinone 7 [cytosol] => Menaquinone 7 [extracellular space] | several | - | - | -
NACt2r: Nicotinic acid transport by proton symport reversible | H+ [cytosol] + Nicotinate [cytosol] <=> H+ [extracellular space] + Nicotinate [extracellular space] | several | - | - | -
NAt3: sodium transport out via proton antiport | H+ [extracellular space] + Sodium [cytosol] => H+ [cytosol] + Sodium [extracellular space] | several | - | HMPREF9983_RS04500 or (HMPREF9983_RS00600 or HMPREF9983_RS03395) or ((HMPREF9983_RS03395 or HMPREF9983_RS00600) and (HMPREF9983_RS00705 or WP_002447286.1)) | -
NH4tb: Transport of Ammonium ion | Ammonium [extracellular space] <=> Ammonium [cytosol] | several | 3.2.1.18 | - | -
NO3t7: nitrate transport in via nitrite antiport | Nitrite [cytosol] + Nitrate [extracellular space] => Nitrite [extracellular space] + Nitrate [cytosol] | several | - | 979211.3.1422_9.peg | -
O2t5i: O2 transport in via diffusion | O2 [extracellular space] => O2 [cytosol] | several | - | - | -
OXAte: Oxalate secretion by diffusion | oxalate(2-) [cytosol] => oxalate(2-) [extracellular space] | several | - | - | -
PBt: Lead (Pb+2) ABC transporter | ATP [cytosol] + H2O [cytosol] + Lead [cytosol] => ADP [cytosol] + H+ [cytosol] + Lead [extracellular space] + phosphate [cytosol] | several | - | HMPREF9983_RS01265 or HMPREF9983_RS07435 | -
PIMEtr: pimelate transport via diffusion, reversible | Pimelate [extracellular space] <=> Pimelate [cytosol] | several | - | - | -
PIabc: phosphate transport via ABC system | ATP [cytosol] + H2O [cytosol] + phosphate [extracellular space] => ADP [cytosol] + H+ [cytosol] + 2 phosphate [cytosol] | several | 3.6.3.27 | HMPREF9983_RS01625 and HMPREF9983_RS01620 and HMPREF9983_RS01630 and HMPREF9983_RS01615 | -
PIt6b: Transport of Orthophosphate | H+ [extracellular space] + phosphate [extracellular space] <=> H+ [cytosol] + phosphate [cytosol] | several | 3.2.1.18 | HMPREF9983_RS00470 | -
PNTOt4: Pantothenate sodium symporter | Sodium [extracellular space] + (R)-Pantothenate [extracellular space] => Sodium [cytosol] + (R)-Pantothenate [cytosol] | several | - | 979211.3.1859_1.peg | -
PPIt2e: Diphosphate export via proton symport | H+ [cytosol] + Diphosphate [cytosol] => H+ [extracellular space] + Diphosphate [extracellular space] | several | - | HMPREF9983_RS00470 | -
PROPAT4te: Transport of Proline via Pat4 | L-proline [extracellular space] <=> L-proline [cytosol] | several | - | HMPREF9983_RS02440 | -
PROt2: L proline transport in via proton symport | H+ [extracellular space] + L-proline [extracellular space] => H+ [cytosol] + L-proline [cytosol] | several | - | HMPREF9983_RS02440 | -
PROt4: Na+/Proline-L Symporter | Sodium [extracellular space] + L-proline [extracellular space] => Sodium [cytosol] + L-proline [cytosol] | several | - | HMPREF9983_RS02880 | -
PTRCabc: Putrescine-ABC transport | ATP [cytosol] + H2O [cytosol] + Putrescine [extracellular space] => ADP [cytosol] + H+ [cytosol] + phosphate [cytosol] + Putrescine [cytosol] | several | 3.6.3.31 | HMPREF9983_RS05235 and unknown genes and HMPREF9983_RS05240 and HMPREF9983_RS05250 and HMPREF9983_RS05245 | -
PYDXabc: Pyridoxal transport via ECF transporter | ATP [cytosol] + H2O [cytosol] + Pyridoxal [extracellular space] => ADP [cytosol] + H+ [cytosol] + phosphate [cytosol] + Pyridoxal [cytosol] | several | - | - | -
RIBFLVt2r: riboflavin transport in via proton symport reversible | H+ [extracellular space] + Riboflavin [extracellular space] <=> H+ [cytosol] + Riboflavin [cytosol] | several | - | HMPREF9983_RS08240 | -
RIBFLVt3: Riboflavin Transport (ATP Dependent) | ATP [cytosol] + H2O [cytosol] + Riboflavin [extracellular space] => ADP [cytosol] + H+ [cytosol] + phosphate [cytosol] + Riboflavin [cytosol] | several | - | 979211.3.732.peg | -
SALCpts: salicin transport via PEP:Pyr PTS | Phosphoenolpyruvate [cytosol] + Salicin [extracellular space] => Pyruvate [cytosol] + Salicin 6-phosphate [cytosol] | several | - | unknown genes and HMPREF9983_RS05160 and unknown genes | -
SBTpts: D sorbitol transport via PEPPyr PTS | Phosphoenolpyruvate [cytosol] + D-glucitol [extracellular space] => Pyruvate [cytosol] + D-Sorbitol 6-phosphate [cytosol] | several | - | unknown genes and HMPREF9983_RS05160 | -
SERt2r: L-serine reversible transport via proton symport | H+ [extracellular space] + L-serine [extracellular space] <=> H+ [cytosol] + L-serine [cytosol] | several | - | HMPREF9983_RS09885 or HMPREF9983_RS06385 or HMPREF9983_RS04795 | -
SHEMEabc: Siroheme transport via ABC system | ATP [cytosol] + H2O [cytosol] + Siroheme [extracellular space] => ADP [cytosol] + H+ [cytosol] + phosphate [cytosol] + Siroheme [cytosol] | several | - | - | -
SO4t2: sulfate transport in via proton symport | H+ [extracellular space] + sulfate [extracellular space] <=> H+ [cytosol] + sulfate [cytosol] | several | - | HMPREF9983_RS01220 or WP_002455808.1 | -
SPMDabc: spermidine transport via ABC system | ATP [cytosol] + H2O [cytosol] + Spermidine [extracellular space] => ADP [cytosol] + H+ [cytosol] + phosphate [cytosol] + Spermidine [cytosol] | several | 3.6.3.31 | HMPREF9983_RS05245 and HMPREF9983_RS05250 and HMPREF9983_RS05240 and unknown genes and HMPREF9983_RS05235 | -
SUCCt2r: succinate transport via proton symport | H+ [extracellular space] + Succinate [extracellular space] <=> H+ [cytosol] + Succinate [cytosol] | several | - | - | -
SUCpts: sucrose transport via PEP:Pyr PTS | Phosphoenolpyruvate [cytosol] + Sucrose [extracellular space] => Pyruvate [cytosol] + Sucrose 6-phosphate [cytosol] | several | 2.7.1.69 | unknown gene and HMPREF9983_RS10480 and HMPREF9983_RS10480 and HMPREF9983_RS05160 | -
THMDt2r: Thymidine Transport in via Proton Symport Reversible | H+ [extracellular space] + Thymidine [extracellular space] <=> H+ [cytosol] + Thymidine [cytosol] | several | - | HMPREF9983_RS02135 | -
THMabc: thiamine transport via ABC system | ATP [cytosol] + H2O [cytosol] + Thiamin [extracellular space] => ADP [cytosol] + H+ [cytosol] + phosphate [cytosol] + Thiamin [cytosol] | several | - | 979211.3.557_23.peg | -
THRt2r: L-threonine reversible transport via proton symport | H+ [extracellular space] + L-threonine [extracellular space] <=> H+ [cytosol] + L-threonine [cytosol] | several | - | - | -
TREpts: trehalose transport via PEP:Pyr PTS | Phosphoenolpyruvate [cytosol] + Trehalose [extracellular space] => Pyruvate [cytosol] + alpha,alpha-Trehalose 6-phosphate [cytosol] | several | 2.7.1.69 | unknown genes and HMPREF9983_RS05160 | -
URAt2: uracil transport in via proton symport | H+ [extracellular space] + uracil [extracellular space] => H+ [cytosol] + uracil [cytosol] | several | - | HMPREF9983_RS05600 | -
UREAt: Urea Transport via Facilitate Diffusion | Urea [extracellular space] <=> Urea [cytosol] | several | - | HMPREF9983_RS11425 | -
URIt2r: Uridine Transport in via Proton Symport Reversible | H+ [extracellular space] + Uridine [extracellular space] <=> H+ [cytosol] + Uridine [cytosol] | several | - | HMPREF9983_RS02135 | -
VALt2r: L-valine reversible transport via proton symport | H+ [extracellular space] + L-valine [extracellular space] <=> H+ [cytosol] + L-valine [cytosol] | several | - | HMPREF9983_RS08920 or HMPREF9983_RS08625 or HMPREF9983_RS00515 | -
VALt4: L-Valine Transport in via Sodium Symport | Sodium [extracellular space] + L-valine [extracellular space] => Sodium [cytosol] + L-valine [cytosol] | several | - | 979211.3.592_27.peg or 979211.3.653_27.peg | -
XANt2: xanthine transport in via proton symport | H+ [extracellular space] + Xanthine [extracellular space] => H+ [cytosol] + Xanthine [cytosol] | several | - | 979211.3.1037.peg | -
r1144: Major Facilitator (Mfs) Tcdb:2.A.18.6.3 | L-glutamate [extracellular space] + Sodium [extracellular space] => L-glutamate [cytosol] + Sodium [cytosol] | several | - | HMPREF9983_RS00930 | -
r1667: Y+Lat2 Utilized Transport | L-arginine [extracellular space] + Ornithine [cytosol] <=> L-arginine [cytosol] + Ornithine [extracellular space] | several | - | 979211.3.490.peg or 979211.3.582.peg | -
r2137: Major Facilitator(MFS) TCDB:2.A.1.14.6 | Chloride [extracellular space] <=> Chloride [cytosol] | several | - | - | -
t7ACZP: 7-Aminoclonazepam transport, reversible, hypothetical reaction | 7-Aminoclonazepam [extracellular space] <=> 7-Aminoclonazepam [cytosol] | several | - | - | -
tANZP: 7-Amino Nitrozepam transport, reversible, hypothetical reaction | 7-Amino Nitrozepam [extracellular space] <=> 7-Amino Nitrozepam [cytosol] | several | - | - | -
tCAP: Chloramphenicol transport, reversible, hypothetical reaction | Chloramphenicol [extracellular space] <=> Chloramphenicol [cytosol] | several | - | - | -
tCZP: Clonazepam transport, reversible, hypothetical reaction | Clonazepam [extracellular space] <=> Clonazepam [cytosol] | several | - | - | -
tNCAP: Nitrosochloramphenicol transport, reversible, hypothetical reaction | Nitrosochloramphenicol [extracellular space] <=> Nitrosochloramphenicol [cytosol] | several | - | - | -
tNZP: Nitrazepam transport, reversible, hypothetical reaction | Nitrazepam, Benzalin, Neozepam [extracellular space] <=> Nitrazepam, Benzalin, Neozepam [cytosol] | several | - | - | -
Cuabc: Copper transport via ABC system | ATP [cytosol] + Cu2+ [extracellular space] + H2O [cytosol] => ADP [cytosol] + Cu2+ [cytosol] + H+ [cytosol] + phosphate [cytosol] | several | 3.6.3.4 | HMPREF9983_RS01265 or HMPREF9983_RS04260 or HMPREF9983_RS07435 or WP_002499799.1 | -
Cut1: Copper export via ATPase | ATP [cytosol] + Cu2+ [cytosol] + H2O [cytosol] => ADP [cytosol] + Cu2+ [extracellular space] + H+ [cytosol] + phosphate [cytosol] | several | 3.6.3, 3.6.3.4 | HMPREF9983_RS01265 or WP_002499799.1 or HMPREF9983_RS07435 or HMPREF9983_RS04260 | -
MG2abc: magnesium transport via ABC system | ATP [cytosol] + H2O [cytosol] + magnesium [extracellular space] => ADP [cytosol] + H+ [cytosol] + magnesium [cytosol] + phosphate [cytosol] | several | 3.6.3.2 | - | -
MGt5: magnesium transport in/out via permease (no H+) | magnesium [cytosol] <=> magnesium [extracellular space] | several | - | WP_001829287.1 or (HMPREF9983_RS00940 or HMPREF9983_RS10475) | -
RIBABCte: D-ribose transport out via ABC system | ATP [cytosol] + H2O [cytosol] + D-ribose [cytosol] => ADP [cytosol] + H+ [cytosol] + phosphate [cytosol] + D-ribose [extracellular space] | several | - | unknown genes and HMPREF9983_RS04415 and unknown gene | -
RIBabc: D-ribose transport via ABC system | ATP [cytosol] + H2O [cytosol] + D-ribose [extracellular space] => ADP [cytosol] + H+ [cytosol] + phosphate [cytosol] + D-ribose [cytosol] | several | 3.6.3.17 | (HMPREF9983_RS04415 and unknown genes or HMPREF9983_RS04410 | -